EMBL GEMs Bacillus cereus ATCC 14579: Membrane Metabolism
Organism: Bacillus cereus ATCC 14579
3 reactions and 1 gene.
The model file names no subsystems; reactions are grouped by the subsystem or pathway that their identifiers have in BiGG, VMH, KEGG or MetaCyc, so a group may be only a fragment of its pathway.

1. FACOALPREPH
   ATP + CoA + Phthiocerol precursor → AMP + Diphosphate + Phthiocerol precursor bound coenzyme A  (cytosol)

2. PREPTTA
   Acyl carrier protein + Phthiocerol precursor bound coenzyme A ⇌ CoA + Phthiocerol precursor bound ACP  (cytosol)

3. PREPHACPH
   H2O + Phthiocerol precursor bound ACP → Acyl carrier protein + H+ + Phthiocerol precursor  (cytosol)
   Genes: NP_832220.1